Organism: Bos taurus
Category: Metabolic

Summary:
A triglyceride (TG, triacylglycerol, TAG, or triacylglyceride) is an ester derived from glycerol and three fatty acids. Triglycerides are the main constituents of body fat in humans and other animals, as well as vegetable fat. They are also present in the blood to enable the bidirectional transference of adipose fat and blood glucose from the liver, and are a major component of human skin oils (Wikipedia). De novo biosynthesis of triglycerides is also known as the phosphatidic acid pathway, and it is mainly associated with the liver and adipose tissue. All membrane-localized enzymes are coloured dark green in the image. First, dihydroxyacetone phosphate (or glycerone phosphate) from glycolysis is used by the cytosolic enzyme glycerol-3-phosphate dehydrogenase [NAD(+)] to synthesize sn-glycerol 3-phosphate. Second, the mitochondrial outer membrane enzyme glycerol-3-phosphate acyltransferase esterifies an acyl-group to the sn-1 position of sn-glycerol 3-phosphate to form 1-acyl-sn-glycerol 3-phosphate (lysophosphatidic acid or LPA). The next three steps are localized to the endoplasmic reticulum membrane. The enzyme 1-acyl-sn-glycerol-3-phosphate acyltransferase converts LPA into phosphatidic acid (1,2-diacyl-sn-glycerol 3-phosphate) by esterifying an acyl-group to the sn-2 position of the glycerol backbone. Next, magnesium-dependent phosphatidate phosphatase catalyzes the conversion of phosphatidic acid into diacylglycerol. Last, the enzyme diacylglycerol O-acyltransferase synthesizes triacylglycerol from diacylglycerol and a fatty acyl-CoA.

Proteins:
Glycerol-3-phosphate dehydrogenase [NAD(+)], cytoplasmic (GPD1, Q5EA88); Dihydroxyacetone phosphate acyltransferase (GNPAT, A4IF87); Lipin 1 (LPIN1, E1BPE8); Diacylglycerol O-acyltransferase 1 (DGAT1, Q8MK44); 1-acyl-sn-glycerol-3-phosphate acyltransferase alpha (AGPAT1, Q95JH2)

Metabolites:
Coenzyme A; DG(18:0/18:0/0:0); Dihydroxyacetone phosphate; Docosadienoyl-CoA; Glycerol 3-phosphate; Hydrogen Ion; LPA(18:0/0:0); NAD; NADH; PA(18:0/18:0); Phosphate; Stearoyl-CoA; TG(18:0/18:0/22:2(13Z,16Z)); Water

Reactions and transport:
1. NADH + Dihydroxyacetone phosphate + Hydrogen Ion => NAD + Glycerol 3-phosphate; catalyst: Glycerol-3-phosphate dehydrogenase [NAD(+)], cytoplasmic (GPD1)
2. Stearoyl-CoA + Glycerol 3-phosphate => Coenzyme A + LPA(18:0/0:0); catalyst: Dihydroxyacetone phosphate acyltransferase (GNPAT)
3. Transport: LPA(18:0/0:0) [Mitochondrial Outer Membrane] => LPA(18:0/0:0) [Endoplasmic Reticulum Membrane]
4. Stearoyl-CoA + LPA(18:0/0:0) => Coenzyme A + PA(18:0/18:0); catalyst: 1-acyl-sn-glycerol-3-phosphate acyltransferase alpha (AGPAT1)
5. Water + PA(18:0/18:0) => DG(18:0/18:0/0:0) + Phosphate; catalyst: Lipin 1 (LPIN1)
6. DG(18:0/18:0/0:0) + Docosadienoyl-CoA => Coenzyme A + TG(18:0/18:0/22:2(13Z,16Z)); catalyst: Diacylglycerol O-acyltransferase 1 (DGAT1)

Linked pathways:
Glycolysis via Dihydroxyacetone phosphate

Pathway: De Novo Triacylglycerol Biosynthesis TG(18:0/18:0/22:2(13Z,16Z)) (SMP0074564, PW075580)